Transport, Outer Membrane Porin in an organism or community that the file does not name (part 2 of 2)
Subsystem of SRR9219867.asm1 (Gibbons-Lab/2021_microbiome_course_data), a genome-scale metabolic model of an organism or community that the file does not name. It holds 282 reactions and 12 genes.
The model file names no subsystems; reactions are grouped by the subsystem or pathway that their identifiers have in BiGG, VMH, KEGG or MetaCyc, so a group may be only a fragment of its pathway.

141. Glycerol-2-phosphate transport via diffusion (extracellular to periplasm)
   Glycerol 2-phosphate [extracellular space] ⇌ Glycerol 2-phosphate [periplasm]
   Genes: k141_125_67 or k141_14_21 or k141_233_20 or k141_245_1 or k141_91_25
   MetaNetX MNXR100319

142. Glycerol-3-phosphate transport via diffusion (extracellular to periplasm)
   Glycerol 3-phosphate [extracellular space] ⇌ Glycerol 3-phosphate [periplasm]
   Genes: k141_125_67 or k141_14_21 or k141_233_20 or k141_245_1 or k141_91_25
   Rhea 34967, 34968; MetaNetX MNXR100308

143. D-glycerate transport via diffusion (extracellular to periplasm)
   (R)-Glycerate [extracellular space] ⇌ (R)-Glycerate [periplasm]
   Genes: k141_125_67 or k141_14_21 or k141_233_20 or k141_245_1 or k141_91_25
   MetaNetX MNXR100323

144. Glycolate transport via diffusion (extracellular to periplasm)
   Glycolate [extracellular space] ⇌ Glycolate [periplasm]
   Genes: k141_125_67 or k141_14_21 or k141_233_20 or k141_245_1 or k141_91_25
   Rhea 29447, 29448; MetaNetX MNXR100333

145. Glycerol transport via diffusion (extracellular to periplasm)
   Glycerol [extracellular space] ⇌ Glycerol [periplasm]
   Genes: k141_125_67 or k141_14_21 or k141_233_20 or k141_245_1 or k141_91_25
   Rhea 29675, 29676; MetaNetX MNXR100343

146. Glycine transport via diffusion (extracellular to periplasm)
   Glycine [extracellular space] ⇌ Glycine [periplasm]
   Genes: k141_125_67 or k141_14_21 or k141_233_20 or k141_245_1 or k141_91_25
   MetaNetX MNXR100371

147. GMP transport via diffusion (extracellular to periplasm)
   GMP [extracellular space] ⇌ GMP [periplasm]
   Genes: k141_125_67 or k141_14_21 or k141_233_20 or k141_245_1 or k141_91_25
   MetaNetX MNXR100386

148. Guanosine transport via diffusion (extracellular to periplasm)
   Guanosine [extracellular space] ⇌ Guanosine [periplasm]
   Genes: k141_125_67 or k141_14_21 or k141_233_20 or k141_245_1 or k141_91_25
   MetaNetX MNXR100433

149. Glutathione transport via diffusion (extracellular to periplasm)
   Reduced glutathione [extracellular space] ⇌ Reduced glutathione [periplasm]
   Genes: k141_125_67 or k141_14_21 or k141_233_20 or k141_245_1 or k141_91_25
   MetaNetX MNXR100449

150. GTP transport via diffusion (extracellular to periplasm)
   GTP [extracellular space] ⇌ GTP [periplasm]
   Genes: k141_125_67 or k141_14_21 or k141_233_20 or k141_245_1 or k141_91_25
   MetaNetX MNXR100462

151. Hydrogen peroxide transport via diffusion (external)
   Hydrogen peroxide [extracellular space] ⇌ Hydrogen peroxide [periplasm]
   Genes: k141_125_67 or k141_14_21 or k141_233_20 or k141_245_1 or k141_91_25 (can also be spontaneous)
   MetaNetX MNXR98640

152. H2O transport via diffusion (extracellular to periplasm)
   H2O [extracellular space] ⇌ H2O [periplasm]
   Genes: k141_125_67 or k141_14_21 or k141_225_168 or k141_233_20 or k141_245_1 or k141_247_65 or k141_91_25 (can also be spontaneous)
   Rhea 29667, 29668; MetaNetX MNXR98641

153. H2s transport via diffusion (extracellular to periplasm)
   Hydrogen sulfide [extracellular space] ⇌ Hydrogen sulfide [periplasm]
   Genes: k141_125_67 or k141_14_21 or k141_233_20 or k141_245_1 or k141_91_25
   MetaNetX MNXR100494

154. Hydrogen transport via diffusion (extracellular to periplasm)
   Hydrogen [extracellular space] ⇌ Hydrogen [periplasm]
   Genes: k141_125_67 or k141_14_21 or k141_233_20 or k141_245_1 or k141_91_25 or (k141_225_153 and k141_91_96)
   MetaNetX MNXR100495

155. 3-hydroxycinnamic acid transport via diffusion (extracellular to periplasm)
   3-hydroxycinnamic acid [extracellular space] ⇌ 3-hydroxycinnamic acid [periplasm]
   Genes: k141_125_67 or k141_14_21 or k141_233_20 or k141_245_1 or k141_91_25
   MetaNetX MNXR100571

156. Mercury (Hg+2) transport via diffusion (extracellular to periplasm)
   Mercury charged 2 [extracellular space] ⇌ Mercury charged 2 [periplasm]
   Genes: k141_125_67 or k141_14_21 or k141_233_20 or k141_245_1 or k141_91_25
   Rhea 32815, 32816; MetaNetX MNXR100625

157. L-histidine transport via diffusion (extracellular to periplasm)
   L-Histidine [extracellular space] ⇌ L-Histidine [periplasm]
   Genes: k141_125_67 or k141_14_21 or k141_233_20 or k141_245_1 or k141_91_25
   MetaNetX MNXR100649

158. L-homoserine transport via diffusion (extracellular to periplasm)
   L-Homoserine [extracellular space] ⇌ L-Homoserine [periplasm]
   Genes: k141_125_67 or k141_14_21 or k141_233_20 or k141_245_1 or k141_91_25
   MetaNetX MNXR100678

159. 3-(3-hydroxyphenyl)propionate transport via diffusion (extracellular to periplasm)
   3-(3-hydroxy-phenyl)propionate [extracellular space] ⇌ 3-(3-hydroxy-phenyl)propionate [periplasm]
   Genes: k141_125_67 or k141_14_21 or k141_233_20 or k141_245_1 or k141_91_25
   MetaNetX MNXR100697

160. Hexanoate transport via diffusion (extracellular to periplasm)
   Hexanoate (n-C6:0) [extracellular space] ⇌ Hexanoate (n-C6:0) [periplasm]
   Genes: k141_125_67 or k141_14_21 or k141_233_20 or k141_245_1 or k141_91_25
   MetaNetX MNXR100750

161. Hypoxanthine transport via diffusion (extracellular to periplasm)
   Hypoxanthine [extracellular space] ⇌ Hypoxanthine [periplasm]
   Genes: k141_125_67 or k141_14_21 or k141_233_20 or k141_245_1 or k141_91_25
   MetaNetX MNXR100749

162. Proton transport via diffusion (extracellular to periplasm)
   H+ [extracellular space] ⇌ H+ [periplasm]
   Genes: k141_125_67 or k141_14_21 or k141_233_20 or k141_245_1 or k141_91_25
   Rhea 34979, 34980; MetaNetX MNXR100765

163. Citrate transport via diffusion extracellular to periplasm
   Isocitrate [extracellular space] ⇌ Isocitrate [periplasm]
   Genes: k141_14_21 or k141_233_20 or k141_245_1 or k141_91_25
   MetaNetX MNXR100788

164. L-idonate transport via diffusion (extracellular to periplasm)
   L-Idonate [extracellular space] ⇌ L-Idonate [periplasm]
   Genes: k141_125_67 or k141_14_21 or k141_233_20 or k141_245_1 or k141_91_25
   MetaNetX MNXR100804

165. L-isoleucine transport via diffusion (extracellular to periplasm)
   L-Isoleucine [extracellular space] ⇌ L-Isoleucine [periplasm]
   Genes: k141_125_67 or k141_14_21 or k141_233_20 or k141_245_1 or k141_91_25
   MetaNetX MNXR100824

166. IMP transport via diffusion (extracellular to periplasm)
   IMP [extracellular space] ⇌ IMP [periplasm]
   Genes: k141_125_67 or k141_14_21 or k141_233_20 or k141_245_1 or k141_91_25
   MetaNetX MNXR100831

167. Indole transport via diffusion (extracellular to periplasm)
   Indole [extracellular space] ⇌ Indole [periplasm]
   Genes: k141_125_67 or k141_14_21 or k141_233_20 or k141_245_1 or k141_91_25
   MetaNetX MNXR100836

168. Inositol transport via diffusion (extracellular to periplasm)
   Myo-Inositol [extracellular space] ⇌ Myo-Inositol [periplasm]
   Genes: k141_125_67 or k141_14_21 or k141_233_20 or k141_245_1 or k141_91_25
   Rhea 32867, 32868; MetaNetX MNXR100848

169. Isethionate transport via diffusion (extracellular to periplasm)
   Isethionic acid [extracellular space] ⇌ Isethionic acid [periplasm]
   Genes: k141_125_67 or k141_14_21 or k141_233_20 or k141_245_1 or k141_91_25
   MetaNetX MNXR100881

170. Potassium transport via diffusion (extracellular to periplasm)
   Potassium [extracellular space] ⇌ Potassium [periplasm]
   Genes: k141_125_67 or k141_14_21 or k141_233_20 or k141_245_1 or k141_91_25
   Rhea 29463, 29464; MetaNetX MNXR100950

171. L-alanyl-D-glutamate transport via diffusion (extracellular to periplasm)
   L-alanine-D-glutamate [extracellular space] ⇌ L-alanine-D-glutamate [periplasm]
   Genes: k141_14_21 or k141_233_20 or k141_245_1 or k141_91_25
   Rhea 35127, 35128; MetaNetX MNXR101003

172. L-alanyl-L-glutamate transport via diffusion (extracellular to periplasm)
   L-alanine-L-glutamate [extracellular space] ⇌ L-alanine-L-glutamate [periplasm]
   Genes: k141_14_21 or k141_233_20 or k141_245_1 or k141_91_25
   Rhea 35135, 35136; MetaNetX MNXR101005

173. Lactose transport via diffusion (extracellular to periplasm)
   Lactose [extracellular space] ⇌ Lactose [periplasm]
   Genes: k141_125_67 or k141_14_21 or k141_233_20 or k141_245_1 or k141_91_25
   MetaNetX MNXR101027

174. L-leucine transport via diffusion (extracellular to periplasm)
   L-Leucine [extracellular space] ⇌ L-Leucine [periplasm]
   Genes: k141_125_67 or k141_14_21 or k141_233_20 or k141_245_1 or k141_91_25
   MetaNetX MNXR101057

175. Lipoate transport via diffusion (extracellular to periplasm)
   Lipoate [extracellular space] ⇌ Lipoate [periplasm]
   Genes: k141_14_21 or k141_233_20 or k141_245_1 or k141_91_25
   Rhea 29755, 29756; MetaNetX MNXR101092

176. L-lysine transport via diffusion (extracellular to periplasm)
   L-Lysine [extracellular space] ⇌ L-Lysine [periplasm]
   Genes: k141_125_67 or k141_14_21 or k141_233_20 or k141_245_1 or k141_91_25
   MetaNetX MNXR101269

177. L-Lyxose transport via diffusion (extracellular to periplasm)
   L-Lyxose [extracellular space] ⇌ L-Lyxose [periplasm]
   Genes: k141_125_67 or k141_14_21 or k141_233_20 or k141_245_1 or k141_91_25
   MetaNetX MNXR101272

178. L-lactate transport via diffusion (extracellular to periplasm)
   L-Lactate [extracellular space] ⇌ L-Lactate [periplasm]
   Genes: k141_125_67 or k141_14_21 or k141_233_20 or k141_245_1 or k141_91_25
   Rhea 34987, 34988; MetaNetX MNXR100999

179. D-Malate transport via diffusion (extracellular to periplasm)
   D-Malate [extracellular space] ⇌ D-Malate [periplasm]
   Genes: k141_125_67 or k141_14_21 or k141_233_20 or k141_245_1 or k141_91_25
   MetaNetX MNXR101341

180. Malate transport via diffusion (extracellular to periplasm)
   L-Malate [extracellular space] ⇌ L-Malate [periplasm]
   Genes: k141_125_67 or k141_14_21 or k141_233_20 or k141_245_1 or k141_91_25
   MetaNetX MNXR101367

181. Mannose 6-phosphate transport via diffusion (extracellular to periplasm)
   D-Mannose 6-phosphate [extracellular space] ⇌ D-Mannose 6-phosphate [periplasm]
   Genes: k141_125_67 or k141_14_21 or k141_233_20 or k141_245_1 or k141_91_25
   MetaNetX MNXR101385

182. 2-O-alpha-mannosyl-D-glycerate transport via diffusion (extracellular to periplasm)
   2(alpha-D-Mannosyl)-D-glycerate [extracellular space] ⇌ 2(alpha-D-Mannosyl)-D-glycerate [periplasm]
   Genes: k141_125_67 or k141_14_21 or k141_233_20 or k141_245_1 or k141_91_25
   MetaNetX MNXR101395

183. D-mannose transport via diffusion (extracellular to periplasm)
   D-Mannose [extracellular space] ⇌ D-Mannose [periplasm]
   Genes: k141_125_67 or k141_14_21 or k141_233_20 or k141_245_1 or k141_91_25
   MetaNetX MNXR101402

184. Melibiose transport via diffusion (extracellular to periplasm)
   Melibiose [extracellular space] ⇌ Melibiose [periplasm]
   Genes: k141_125_67 or k141_14_21 or k141_233_20 or k141_245_1 or k141_91_25
   MetaNetX MNXR138589

185. Methanol transport via diffusion (extracellular to periplasm)
   Methanol [extracellular space] ⇌ Methanol [periplasm]
   Genes: k141_14_21 or k141_233_20 or k141_245_1 or k141_91_25 (can also be spontaneous)
   Rhea 34871, 34872; MetaNetX MNXR101464

186. D-methionine transport via diffusion (extracellular to periplasm)
   D-Methionine [extracellular space] ⇌ D-Methionine [periplasm]
   Genes: k141_125_67 or k141_14_21 or k141_233_20 or k141_245_1 or k141_91_25
   Rhea 34911, 34912; MetaNetX MNXR101473

187. L-methionine S-oxide diffusion (extracellular)
   L-Methionine Sulfoxide [extracellular space] ⇌ L-Methionine Sulfoxide [periplasm]
   Genes: k141_125_67 or k141_14_21 or k141_233_20 or k141_245_1 or k141_91_25
   MetaNetX MNXR101483

188. L-methionine R-oxide diffusion (extracellular)
   L-methionine-R-sulfoxide [extracellular space] ⇌ L-methionine-R-sulfoxide [periplasm]
   Genes: k141_125_67 or k141_14_21 or k141_233_20 or k141_245_1 or k141_91_25
   MetaNetX MNXR138593

189. L-methionine transport via diffusion (extracellular to periplasm)
   L-Methionine [extracellular space] ⇌ L-Methionine [periplasm]
   Genes: k141_125_67 or k141_14_21 or k141_233_20 or k141_245_1 or k141_91_25
   MetaNetX MNXR101493

190. Magnesium (Mg+2) transport via diffusion (extracellular to periplasm)
   Magnesium [extracellular space] ⇌ Magnesium [periplasm]
   Genes: k141_125_67 or k141_14_21 or k141_233_20 or k141_245_1 or k141_91_25
   Rhea 29827, 29828; MetaNetX MNXR101507

191. S-methyl-L-methionine transport via diffusion (extracellular to periplasm)
   S-Methyl-L-methionine [extracellular space] ⇌ S-Methyl-L-methionine [periplasm]
   Genes: k141_125_67 or k141_14_21 or k141_233_20 or k141_245_1 or k141_91_25
   MetaNetX MNXR101659

192. Mannitol transport via diffusion (extracellular to periplasm)
   D-Mannitol [extracellular space] ⇌ D-Mannitol [periplasm]
   Genes: k141_125_67 or k141_14_21 or k141_233_20 or k141_245_1 or k141_91_25
   MetaNetX MNXR101678

193. Manganese (Mn+2) transport via diffusion (extracellular to periplasm)
   Manganese [extracellular space] ⇌ Manganese [periplasm]
   Genes: k141_125_67 or k141_14_21 or k141_233_20 or k141_245_1 or k141_91_25
   Rhea 28699, 28700; MetaNetX MNXR101670

194. Molybdate transport via diffusion (extracellular to periplasm)
   Molybdate [extracellular space] ⇌ Molybdate [periplasm]
   Genes: k141_125_67 or k141_14_21 or k141_233_20 or k141_245_1 or k141_91_25
   Rhea 34907, 34908; MetaNetX MNXR101690

195. Methanesulfonate transport via diffusion (extracellular to periplasm)
   Methanesulfonate [extracellular space] ⇌ Methanesulfonate [periplasm]
   Genes: k141_125_67 or k141_14_21 or k141_233_20 or k141_245_1 or k141_91_25
   MetaNetX MNXR101742

196. Nitrious oxide transport via diffusion (extracellular to periplasm)
   Nitrous oxide [extracellular space] ⇌ Nitrous oxide [periplasm]
   Genes: k141_125_67 or k141_14_21 or k141_233_20 or k141_245_1 or k141_91_25
   MetaNetX MNXR101797

197. Nicotinic acid transport via diffusion (extracellular to periplasm)
   Nicotinate [extracellular space] ⇌ Nicotinate [periplasm]
   Genes: k141_125_67 or k141_14_21 or k141_233_20 or k141_245_1 or k141_91_25
   MetaNetX MNXR101808

198. Sodium transport via diffusion (extracellular to periplasm)
   Sodium [extracellular space] ⇌ Sodium [periplasm]
   Genes: k141_125_67 or k141_14_21 or k141_233_20 or k141_245_1 or k141_91_25
   Rhea 34963, 34964; MetaNetX MNXR101804

199. Ammonia transport via diffusion (extracellular to periplasm)
   Ammonium [extracellular space] ⇌ Ammonium [periplasm]
   Genes: k141_125_67 or k141_14_21 or k141_233_20 or k141_245_1 or k141_91_25 (can also be spontaneous)
   Rhea 28747, 28748; MetaNetX MNXR101950

200. Nickel transport via diffusion (extracellular to periplasm)
   Nickel [extracellular space] ⇌ Nickel [periplasm]
   Genes: k141_125_67 or k141_14_21 or k141_233_20 or k141_245_1 or k141_91_25
   Rhea 29831, 29832; MetaNetX MNXR101958

201. NMN transport via diffusion (extracellular to periplasm)
   NMN [extracellular space] ⇌ NMN [periplasm]
   Genes: k141_125_67 or k141_14_21 or k141_233_20 or k141_245_1 or k141_91_25
   Rhea 28482, 28483; MetaNetX MNXR101972

202. Nitrite transport via diffusion (extracellular to periplasm)
   Nitrite [extracellular space] ⇌ Nitrite [periplasm]
   Genes: k141_125_67 or k141_14_21 or k141_233_20 or k141_245_1 or k141_91_25
   Rhea 28983, 28984; MetaNetX MNXR101912

203. Nitrate transport via diffusion (extracellular to periplasm)
   Nitrate [extracellular space] ⇌ Nitrate [periplasm]
   Genes: k141_125_67 or k141_14_21 or k141_233_20 or k141_245_1 or k141_91_25
   Rhea 34923, 34924; MetaNetX MNXR101992

204. Nitric oxide transport via diffusion (extracellular to periplasm)
   Nitric oxide [extracellular space] ⇌ Nitric oxide [periplasm]
   Genes: k141_125_67 or k141_14_21 or k141_233_20 or k141_245_1 or k141_91_25
   MetaNetX MNXR101998

205. Superoxide anion transport via diffusion (extracellular to periplasm)
   Superoxide anion [extracellular space] ⇌ Superoxide anion [periplasm]
   Genes: k141_125_67 or k141_14_21 or k141_233_20 or k141_245_1 or k141_91_25
   MetaNetX MNXR102089

206. Oxygen transport via diffusion (extracellular to periplasm)
   O2 [extracellular space] ⇌ O2 [periplasm]
   Genes: k141_125_67 or k141_14_21 or k141_233_20 or k141_245_1 or k141_91_25 (can also be spontaneous)
   MetaNetX MNXR102090

207. Oxaloacetate transport via diffusion extracellular to periplasm, EC 5.3.2.2
   Oxaloacetate [extracellular space] ⇌ Oxaloacetate [periplasm]
   Genes: k141_14_21 or k141_233_20 or k141_245_1 or k141_91_25
   MetaNetX MNXR102100

208. Octanoate transport via diffusion (extracellular to periplasm)
   Octanoate (n-C8:0) [extracellular space] ⇌ Octanoate (n-C8:0) [periplasm]
   Genes: k141_125_67 or k141_14_21 or k141_233_20 or k141_245_1 or k141_91_25
   Rhea 29759, 29760; MetaNetX MNXR99126

209. Ornithine transport via diffusion (extracellular to periplasm)
   Ornithine [extracellular space] ⇌ Ornithine [periplasm]
   Genes: k141_125_67 or k141_14_21 or k141_233_20 or k141_245_1 or k141_91_25
   MetaNetX MNXR102223

210. Orotate transport via diffusion (extracellular to periplasm)
   Orotate [extracellular space] ⇌ Orotate [periplasm]
   Genes: k141_125_67 or k141_14_21 or k141_233_20 or k141_245_1 or k141_91_25
   MetaNetX MNXR102230

211. Phenethylacetaldehyde transport via diffusion (extracellular to periplasm)
   Phenylacetaldehyde [extracellular space] ⇌ Phenylacetaldehyde [periplasm]
   Genes: k141_125_67 or k141_14_21 or k141_233_20 or k141_245_1 or k141_91_25
   MetaNetX MNXR102312

212. Phenethylamine transport via diffusion (extracellular to periplasm)
   Phenethylamine [extracellular space] ⇌ Phenethylamine [periplasm]
   Genes: k141_125_67 or k141_14_21 or k141_233_20 or k141_245_1 or k141_91_25
   Rhea 29743, 29744; MetaNetX MNXR102462

213. Phosphoenolpyruvate transport via diffusion extracellular to periplasm
   Phosphoenolpyruvate [extracellular space] ⇌ Phosphoenolpyruvate [periplasm]
   Genes: k141_14_21 or k141_233_20 or k141_245_1 or k141_91_25
   MetaNetX MNXR102494

214. L-phenylalanine transport via diffusion (extracellular to periplasm)
   L-Phenylalanine [extracellular space] ⇌ L-Phenylalanine [periplasm]
   Genes: k141_125_67 or k141_14_21 or k141_233_20 or k141_245_1 or k141_91_25
   Rhea 27950, 27951; MetaNetX MNXR102637

215. Phosphate transport via diffusion (extracellular to periplasm)
   Phosphate [extracellular space] ⇌ Phosphate [periplasm]
   Genes: k141_125_67 or k141_14_21 or k141_233_20 or k141_245_1 or k141_91_25
   Rhea 32823, 32824; MetaNetX MNXR102871

216. Pantothenate transport via diffusion (extracellular to periplasm)
   (R)-Pantothenate [extracellular space] ⇌ (R)-Pantothenate [periplasm]
   Genes: k141_125_67 or k141_14_21 or k141_233_20 or k141_245_1 or k141_91_25
   Rhea 34975, 34976; MetaNetX MNXR103051

217. Propanal transport via diffusion (extracellular to periplasm)
   Propanal [extracellular space] ⇌ Propanal [periplasm]
   Genes: k141_125_67 or k141_14_21 or k141_233_20 or k141_245_1 or k141_91_25
   MetaNetX MNXR103071

218. Propionate transport via diffusion
   Propionate (n-C3:0) [extracellular space] ⇌ Propionate (n-C3:0) [periplasm]
   Genes: k141_125_67 or k141_14_21 or k141_233_20 or k141_245_1 or k141_91_25
   MetaNetX MNXR103094

219. 3-phenylpropionate transport via diffusion (extracellular to periplasm)
   Phenylpropanoate [extracellular space] ⇌ Phenylpropanoate [periplasm]
   Genes: k141_125_67 or k141_14_21 or k141_233_20 or k141_245_1 or k141_91_25
   Rhea 29747, 29748; MetaNetX MNXR103136

220. Phosphonate transport via diffusion (extracellular to periplasm)
   Phosphonate [extracellular space] ⇌ Phosphonate [periplasm]
   Genes: k141_125_67 or k141_14_21 or k141_233_20 or k141_245_1 or k141_91_25
   MetaNetX MNXR103151

221. L-Prolinylglycine transport via diffusion (extracellular to periplasm)
   L-Prolinylglycine [extracellular space] ⇌ L-Prolinylglycine [periplasm]
   Genes: k141_125_67 or k141_14_21 or k141_233_20 or k141_245_1 or k141_91_25
   MetaNetX MNXR103191

222. L-proline transport via diffusion (extracellular to periplasm)
   L-Proline [extracellular space] ⇌ L-Proline [periplasm]
   Genes: k141_125_67 or k141_14_21 or k141_233_20 or k141_245_1 or k141_91_25
   MetaNetX MNXR103213

223. Phospho-L-serine transport via diffusion (extracellular to periplasm)
   O-Phospho-L-serine [extracellular space] ⇌ O-Phospho-L-serine [periplasm]
   Genes: k141_125_67 or k141_14_21 or k141_233_20 or k141_245_1 or k141_91_25
   MetaNetX MNXR103246

224. Pseudouridine transport via diffusion (extracellular to periplasm)
   Pseudouridine [extracellular space] ⇌ Pseudouridine [periplasm]
   Genes: k141_14_21 or k141_233_20 or k141_245_1 or k141_91_25

225. Putrescine transport via diffusion (extracellular to periplasm)
   Putrescine [extracellular space] ⇌ Putrescine [periplasm]
   Genes: k141_125_67 or k141_14_21 or k141_233_20 or k141_245_1 or k141_91_25
   MetaNetX MNXR103339

226. Pyridoxamine transport via diffusion (extracellular)
   Pyridoxamine [extracellular space] ⇌ Pyridoxamine [periplasm]
   Genes: k141_14_21 or k141_233_20 or k141_245_1 or k141_91_25
   Rhea 28466, 28467; MetaNetX MNXR103358

227. Pyridoxine transport via diffusion (extracellular)
   Pyridoxine [extracellular space] ⇌ Pyridoxine [periplasm]
   Genes: k141_14_21 or k141_233_20 or k141_245_1 or k141_91_25
   Rhea 28470, 28471; MetaNetX MNXR103364

228. Pyridoxal transport via diffusion (extracellular)
   Pyridoxal [extracellular space] ⇌ Pyridoxal [periplasm]
   Genes: k141_14_21 or k141_233_20 or k141_245_1 or k141_91_25
   Rhea 28462, 28463; MetaNetX MNXR103370

229. Pyruvate transport via diffusion (extracellular to periplasm)
   Pyruvate [extracellular space] ⇌ Pyruvate [periplasm]
   Genes: k141_125_67 or k141_14_21 or k141_233_20 or k141_245_1 or k141_91_25
   MetaNetX MNXR103384

230. Quinate transport via diffusion (extracellular to periplasm)
   Quinate [extracellular space] ⇌ Quinate [periplasm]
   Genes: k141_14_21 or k141_233_20 or k141_245_1 or k141_91_25
   Rhea 35195, 35196; MetaNetX MNXR103397

231. Ribose 5-phosphate transport via diffusion (extracellular to periplasm)
   Alpha-D-Ribose 5-phosphate [extracellular space] ⇌ Alpha-D-Ribose 5-phosphate [periplasm]
   Genes: k141_125_67 or k141_14_21 or k141_233_20 or k141_245_1 or k141_91_25
   MetaNetX MNXR103411

232. Raffinose transport transport via diffusion extracellular to periplasm
   Raffinose [extracellular space] ⇌ Raffinose [periplasm]
   Genes: k141_14_21 or k141_233_20 or k141_245_1 or k141_91_25
   MetaNetX MNXR103418

233. Ribose transport via diffusion (extracellular to periplasm)
   D-Ribose [extracellular space] ⇌ D-Ribose [periplasm]
   Genes: k141_125_67 or k141_14_21 or k141_233_20 or k141_245_1 or k141_91_25
   MetaNetX MNXR104036

234. L-rhamnose transport via diffusion (extracellular to periplasm)
   L-Rhamnose [extracellular space] ⇌ L-Rhamnose [periplasm]
   Genes: k141_125_67 or k141_14_21 or k141_233_20 or k141_245_1 or k141_91_25
   Rhea 34995, 34996; MetaNetX MNXR104042

235. D-sorbitol transport via diffusion (extracellular to periplasm)
   D-Sorbitol [extracellular space] ⇌ D-Sorbitol [periplasm]
   Genes: k141_125_67 or k141_14_21 or k141_233_20 or k141_245_1 or k141_91_25
   MetaNetX MNXR104288

236. Selenate transport via diffusion (extracellular to periplasm)
   Selenate [extracellular space] ⇌ Selenate [periplasm]
   Genes: k141_14_21 or k141_233_20 or k141_245_1 or k141_91_25
   Rhea 34887, 34888; MetaNetX MNXR104327

237. L-serine transport via diffusion (extracellular to periplasm)
   L-Serine [extracellular space] ⇌ L-Serine [periplasm]
   Genes: k141_125_67 or k141_14_21 or k141_233_20 or k141_245_1 or k141_91_25
   Rhea 35031, 35032; MetaNetX MNXR104354

238. Shikimate transport via diffusion (extracellular to periplasm)
   Shikimate [extracellular space] ⇌ Shikimate [periplasm]
   Genes: k141_125_67 or k141_14_21 or k141_233_20 or k141_245_1 or k141_91_25
   MetaNetX MNXR104394

239. Selenite transport via diffusion (extracellular to periplasm)
   Selenite [extracellular space] ⇌ Selenite [periplasm]
   Genes: k141_14_21 or k141_233_20 or k141_245_1 or k141_91_25
   Rhea 34891, 34892; MetaNetX MNXR104325

240. Sulfite transport via diffusion (extracellular to periplasm)
   Sulfite [extracellular space] ⇌ Sulfite [periplasm]
   Genes: k141_125_67 or k141_14_21 or k141_233_20 or k141_245_1 or k141_91_25
   MetaNetX MNXR104460

241. Sulfate transport via diffusion (extracellular to periplasm)
   Sulfate [extracellular space] ⇌ Sulfate [periplasm]
   Genes: k141_125_67 or k141_14_21 or k141_233_20 or k141_245_1 or k141_91_25
   Rhea 34983, 34984; MetaNetX MNXR104469

242. Spermidine transport via diffusion (extracellular to periplasm)
   Spermidine [extracellular space] ⇌ Spermidine [periplasm]
   Genes: k141_125_67 or k141_14_21 or k141_233_20 or k141_245_1 or k141_91_25
   Rhea 35039, 35040; MetaNetX MNXR104495

243. Succinate transport via diffusion (extracellular to periplasm)
   Succinate [extracellular space] ⇌ Succinate [periplasm]
   Genes: k141_125_67 or k141_14_21 or k141_233_20 or k141_245_1 or k141_91_25
   MetaNetX MNXR104619

244. Sucrose transport transport via diffusion (extracellular to periplasm)
   Sucrose [extracellular space] ⇌ Sucrose [periplasm]
   Genes: k141_14_21 or k141_233_20 or k141_245_1 or k141_91_25
   MetaNetX MNXR104641

245. Sucrose transport via permease
   Sucrose [periplasm] → Sucrose [cytosol]
   Genes: k141_222_2
   MetaNetX MNXR104641

246. Sulfoaceate transport via diffusion (extracellular to periplasm)
   Sulfoacetate [extracellular space] ⇌ Sulfoacetate [periplasm]
   Genes: k141_125_67 or k141_14_21 or k141_233_20 or k141_245_1 or k141_91_25
   MetaNetX MNXR104646

247. D Tagatose transport via diffusion extracellular to periplasm
   D-Tagatose [extracellular space] ⇌ D-Tagatose [periplasm]
   Genes: k141_14_21 or k141_233_20 or k141_245_1 or k141_91_25
   MetaNetX MNXR104707

248. D-tartrate transport via diffusion (extracellular to periplasm)
   D-tartrate [extracellular space] ⇌ D-tartrate [periplasm]
   Genes: k141_14_21 or k141_233_20 or k141_245_1 or k141_91_25
   Rhea 35199, 35200; MetaNetX MNXR104722

249. Tartrate transport via diffusion (extracellular to periplasm)
   L-tartrate [extracellular space] ⇌ L-tartrate [periplasm]
   Genes: k141_125_67 or k141_14_21 or k141_233_20 or k141_245_1 or k141_91_25
   MetaNetX MNXR104724

250. Taurine transport via diffusion (extracellular to periplasm)
   Taurine [extracellular space] ⇌ Taurine [periplasm]
   Genes: k141_125_67 or k141_14_21 or k141_233_20 or k141_245_1 or k141_91_25
   MetaNetX MNXR104733

251. Thiocyanate transport via diffusion (extracellular to periplasm)
   Thiocyanate [extracellular space] ⇌ Thiocyanate [periplasm]
   Genes: k141_125_67 or k141_14_21 or k141_233_20 or k141_245_1 or k141_91_25
   MetaNetX MNXR104749

252. Tetrathionate transport via diffusion extracellular to periplasm
   Tetrathionate [extracellular space] ⇌ Tetrathionate [periplasm]
   Genes: k141_14_21 or k141_233_20 or k141_245_1 or k141_91_25
   MetaNetX MNXR104796

253. Thymidine transport via diffusion (extracellular to periplasm)
   Thymidine [extracellular space] ⇌ Thymidine [periplasm]
   Genes: k141_125_67 or k141_14_21 or k141_233_20 or k141_245_1 or k141_91_25
   MetaNetX MNXR104821

254. Thiamine transport via diffusion (extracellular to periplasm)
   Thiamin [extracellular space] ⇌ Thiamin [periplasm]
   Genes: k141_125_67 or k141_14_21 or k141_233_20 or k141_245_1 or k141_91_25
   MetaNetX MNXR131128

255. Phospho-L-threonine transport via diffusion (extracellular to periplasm)
   L-Threonine O-3-phosphate [extracellular space] ⇌ L-Threonine O-3-phosphate [periplasm]
   Genes: k141_125_67 or k141_14_21 or k141_233_20 or k141_245_1 or k141_91_25
   MetaNetX MNXR104845

256. L-threonine transport via diffusion (extracellular to periplasm)
   L-Threonine [extracellular space] ⇌ L-Threonine [periplasm]
   Genes: k141_125_67 or k141_14_21 or k141_233_20 or k141_245_1 or k141_91_25
   Rhea 35019, 35020; MetaNetX MNXR104852

257. Thymine transport via diffusion (extracellular to periplasm)
   Thymine [extracellular space] ⇌ Thymine [periplasm]
   Genes: k141_125_67 or k141_14_21 or k141_233_20 or k141_245_1 or k141_91_25
   MetaNetX MNXR104853

258. Trimethylamine N-oxide transport via diffusion (extracellular to periplasm)
   Trimethylamine N-oxide [extracellular space] ⇌ Trimethylamine N-oxide [periplasm]
   Genes: k141_125_67 or k141_14_21 or k141_233_20 or k141_245_1 or k141_91_25
   MetaNetX MNXR104882

259. Trimethylamine transport via diffusion (extracellular to periplasm)
   Trimethylamine [extracellular space] ⇌ Trimethylamine [periplasm]
   Genes: k141_125_67 or k141_14_21 or k141_233_20 or k141_245_1 or k141_91_25
   MetaNetX MNXR104884

260. Trehalose transport via diffusion (extracellular to periplasm)
   Trehalose [extracellular space] ⇌ Trehalose [periplasm]
   Genes: k141_125_67 or k141_14_21 or k141_233_20 or k141_245_1 or k141_91_25
   Rhea 17629, 17630; MetaNetX MNXR104933

261. L-tryptophan transport via diffusion (extracellular to periplasm)
   L-Tryptophan [extracellular space] ⇌ L-Tryptophan [periplasm]
   Genes: k141_125_67 or k141_14_21 or k141_233_20 or k141_245_1 or k141_91_25
   MetaNetX MNXR104949

262. Thiosulfate transport via diffusion (extracellular to periplasm)
   Thiosulfate [extracellular space] ⇌ Thiosulfate [periplasm]
   Genes: k141_125_67 or k141_14_21 or k141_233_20 or k141_245_1 or k141_91_25
   Rhea 32807, 32808; MetaNetX MNXR104966

263. Tetracycline transport via diffusion (extracellular to periplasm)
   Tetracycline [extracellular space] ⇌ Tetracycline [periplasm]
   Genes: k141_14_21 or k141_233_20 or k141_245_1 or k141_91_25
   Rhea 35239, 35240; MetaNetX MNXR104976

264. Tyramine transport via diffusion (extracellular to periplasm)
   Tyramine [extracellular space] ⇌ Tyramine [periplasm]
   Genes: k141_125_67 or k141_14_21 or k141_233_20 or k141_245_1 or k141_91_25
   MetaNetX MNXR104985

265. Phopho-L-tyrosine transport via diffusion (extracellular to periplasm)
   Phosphotyrosine [extracellular space] ⇌ Phosphotyrosine [periplasm]
   Genes: k141_125_67 or k141_14_21 or k141_233_20 or k141_245_1 or k141_91_25
   MetaNetX MNXR104999

266. L-tyrosine transport via diffusion (extracellular to periplasm)
   L-Tyrosine [extracellular space] ⇌ L-Tyrosine [periplasm]
   Genes: k141_125_67 or k141_14_21 or k141_233_20 or k141_245_1 or k141_91_25
   MetaNetX MNXR105002

267. UDP-N-acetyl-D-glucosamine transport via diffusion (extracellular to periplasm)
   UDP-N-acetyl-D-glucosamine [extracellular space] ⇌ UDP-N-acetyl-D-glucosamine [periplasm]
   Genes: k141_125_67 or k141_14_21 or k141_233_20 or k141_245_1 or k141_91_25
   MetaNetX MNXR105021

268. UDP-N-acetyl-D-galactosamine transport via diffusion (extracellular to periplasm)
   UDP-N-acetyl-D-galactosamine [extracellular space] ⇌ UDP-N-acetyl-D-galactosamine [periplasm]
   Genes: k141_125_67 or k141_14_21 or k141_233_20 or k141_245_1 or k141_91_25
   MetaNetX MNXR105046

269. UDPgalactose transport via diffusion (extracellular to periplasm)
   UDPgalactose [extracellular space] ⇌ UDPgalactose [periplasm]
   Genes: k141_125_67 or k141_14_21 or k141_233_20 or k141_245_1 or k141_91_25
   MetaNetX MNXR105061

270. UDP-D-glucuronate transport via diffusion (extracellular to periplasm)
   UDP-D-glucuronate [extracellular space] ⇌ UDP-D-glucuronate [periplasm]
   Genes: k141_125_67 or k141_14_21 or k141_233_20 or k141_245_1 or k141_91_25
   MetaNetX MNXR105066

271. UDPglucose transport via diffusion (extracellular to periplasm)
   UDPglucose [extracellular space] ⇌ UDPglucose [periplasm]
   Genes: k141_125_67 or k141_14_21 or k141_233_20 or k141_245_1 or k141_91_25
   MetaNetX MNXR143086

272. UMP transport via diffusion (extracellular to periplasm)
   UMP [extracellular space] ⇌ UMP [periplasm]
   Genes: k141_125_67 or k141_14_21 or k141_233_20 or k141_245_1 or k141_91_25
   Rhea 27926, 27927; MetaNetX MNXR105127

273. Uric acid transport
   Urate [extracellular space] ⇌ Urate [periplasm]
   Genes: k141_14_21 or k141_233_20 or k141_245_1 or k141_91_25

274. Uracil transport via diffusion (extracellular to periplasm)
   Uracil [extracellular space] ⇌ Uracil [periplasm]
   Genes: k141_125_67 or k141_14_21 or k141_233_20 or k141_245_1 or k141_91_25
   Rhea 27318, 27319; MetaNetX MNXR105147

275. Urea transport via diffusion (extracellular to periplasm)
   Urea [extracellular space] ⇌ Urea [periplasm]
   Genes: k141_125_67 or k141_14_21 or k141_233_20 or k141_245_1 or k141_91_25
   Rhea 32799, 32800; MetaNetX MNXR105156

276. L-valine transport via diffusion (extracellular to periplasm)
   L-Valine [extracellular space] ⇌ L-Valine [periplasm]
   Genes: k141_125_67 or k141_14_21 or k141_233_20 or k141_245_1 or k141_91_25
   Rhea 29703, 29704; MetaNetX MNXR105190

277. Xanthine transport via diffusion (extracellular to periplasm)
   Xanthine [extracellular space] ⇌ Xanthine [periplasm]
   Genes: k141_125_67 or k141_14_21 or k141_233_20 or k141_245_1 or k141_91_25
   MetaNetX MNXR105226

278. XMP transport via diffusion (extracellular to periplasm)
   Xanthosine 5'-phosphate [extracellular space] ⇌ Xanthosine 5'-phosphate [periplasm]
   Genes: k141_125_67 or k141_14_21 or k141_233_20 or k141_245_1 or k141_91_25
   MetaNetX MNXR105231

279. Xanthosine transport via diffusion (extracellular to periplasm)
   Xanthosine [extracellular space] ⇌ Xanthosine [periplasm]
   Genes: k141_125_67 or k141_14_21 or k141_233_20 or k141_245_1 or k141_91_25
   MetaNetX MNXR105247

280. L-xylulose transport via diffusion (extracellular to periplasm)
   L-Xylulose [extracellular space] ⇌ L-Xylulose [periplasm]
   Genes: k141_125_67 or k141_14_21 or k141_233_20 or k141_245_1 or k141_91_25
   MetaNetX MNXR138931

281. D-xylose transport via diffusion (extracellular to periplasm)
   D-Xylose [extracellular space] ⇌ D-Xylose [periplasm]
   Genes: k141_125_67 or k141_14_21 or k141_233_20 or k141_245_1 or k141_91_25
   MetaNetX MNXR105270

282. Zinc (Zn+2) transport via diffusion (extracellular to periplasm)
   Zinc [extracellular space] ⇌ Zinc [periplasm]
   Genes: k141_125_67 or k141_14_21 or k141_233_20 or k141_245_1 or k141_91_25
   Rhea 29351, 29352; MetaNetX MNXR105280